Pathway: Metabolic pathways - Burkholderia sp. FERM BP-3421 (part 3 of 5)
KEGG pathway burf01100
Organism: Burkholderia sp. FERM BP-3421 (Prokaryotes > Bacteria > Betaproteobacteria > Burkholderia)
Genes are placed on KEGG's reference pathway by orthology. The organism may not use every step.
Only part of this genome's gene assignments is listed here.

## KDO2-lipid A biosynthesis, Raetz pathway, LpxL-LpxM type (module M00060, partly present)
Step 6: Lipid A disaccharide <=> 2,3,2'3'-Tetrakis(3-hydroxytetradecanoyl)-D-glucosaminyl-1,6-beta-D-glucosamine 1,4'-bisphosphate. ATP + Lipid A disaccharide <=> ADP + 2,3,2'3'-Tetrakis(3-hydroxytetradecanoyl)-D-glucosaminyl-1,6-beta-D-glucosamine 1,4'-bisphosphate (R04657, EC 2.7.1.130). Catalysed by tetraacyldisaccharide 4'-kinase: lpxK (Bsp3421_005245).
Step 7: 2,3,2'3'-Tetrakis(3-hydroxytetradecanoyl)-D-glucosaminyl-1,6-beta-D-glucosamine 1,4'-bisphosphate <=> 3-Deoxy-D-manno-octulosonyl-lipid IV(A). 2,3,2'3'-Tetrakis(3-hydroxytetradecanoyl)-D-glucosaminyl-1,6-beta-D-glucosamine 1,4'-bisphosphate + CMP-3-deoxy-D-manno-octulosonate <=> 3-Deoxy-D-manno-octulosonyl-lipid IV(A) + CMP (R04658, EC 2.4.99.12). Catalysed by 3-deoxy-D-manno-octulosonic-acid transferase: waaA (Bsp3421_003271).
Step 8: 3-Deoxy-D-manno-octulosonyl-lipid IV(A) <=> KDO2-lipid IVA. 3-Deoxy-D-manno-octulosonyl-lipid IV(A) + CMP-3-deoxy-D-manno-octulosonate <=> KDO2-lipid IVA + CMP (R05074, EC 2.4.99.13). Catalysed by 3-deoxy-D-manno-octulosonic-acid transferase: waaA.
Step 9: KDO2-lipid IVA <=> Lauroyl-KDO2-lipid IV(A). Dodecanoyl-[acyl-carrier protein] + KDO2-lipid IVA <=> Lauroyl-KDO2-lipid IV(A) + Acyl-carrier protein (R05146, EC 2.3.1.241). Catalysed by Kdo2-lipid IVA lauroyltransferase/acyltransferase: Bsp3421_004179, Bsp3421_005849.
Step 10: Lauroyl-KDO2-lipid IV(A) <=> KDO2-lipid A. Reaction R05075.

## Heme biosynthesis, plants and bacteria, glutamate => heme (module M00121, partly present)
Step 1: L-Glutamate <=> L-Glutamyl-tRNA(Glu). tRNA(Glu) + L-Glutamate + ATP <=> L-Glutamyl-tRNA(Glu) + Diphosphate + AMP (R05578, EC 6.1.1.17). Catalysed by glutamyl-tRNA synthetase: gltX (Bsp3421_003831).
Step 2: L-Glutamyl-tRNA(Glu) <=> (S)-4-Amino-5-oxopentanoate. L-Glutamyl-tRNA(Glu) + NADPH + H+ <=> (S)-4-Amino-5-oxopentanoate + tRNA(Glu) + NADP+ (R04109, EC 1.2.1.70). Catalysed by glutamyl-tRNA reductase: hemA (Bsp3421_006401).
Step 3: (S)-4-Amino-5-oxopentanoate <=> 5-Aminolevulinate. Reaction R02272.
Step 4: 5-Aminolevulinate <=> Porphobilinogen. 2 5-Aminolevulinate <=> Porphobilinogen + 2 H2O (R00036, EC 4.2.1.24). Catalysed by porphobilinogen synthase: hemB (Bsp3421_006274).
Step 5: Porphobilinogen <=> Hydroxymethylbilane. 4 Porphobilinogen + H2O <=> Hydroxymethylbilane + 4 Ammonia (R00084, EC 2.5.1.61). Catalysed by hydroxymethylbilane synthase: hemC (Bsp3421_005071).
Step 6: Hydroxymethylbilane <=> Uroporphyrinogen III. Reaction R03165.
Step 7: Uroporphyrinogen III <=> Coproporphyrinogen III. Uroporphyrinogen III <=> Coproporphyrinogen III + 4 CO2 (R03197, EC 4.1.1.37). Catalysed by uroporphyrinogen decarboxylase: hemE (Bsp3421_006055).
Step 8: Coproporphyrinogen III <=> Protoporphyrinogen IX. Coproporphyrinogen III + Oxygen <=> Protoporphyrinogen IX + 2 CO2 + 2 H2O (R03220, EC 1.3.3.3). Catalysed by coproporphyrinogen III oxidase: hemF (Bsp3421_004917). Alternatively: Coproporphyrinogen III + 2 S-Adenosyl-L-methionine <=> Protoporphyrinogen IX + 2 CO2 + 2 L-Methionine + 2 5'-Deoxyadenosine (R06895, EC 1.3.98.3). Catalysed by oxygen-independent coproporphyrinogen III oxidase: hemN (Bsp3421_003287).
Step 9: Protoporphyrinogen IX <=> Protoporphyrin. Reaction R03222 or R09489 or R12605.
Step 10: Protoporphyrin <=> Heme. Protoporphyrin + Fe2+ <=> Heme + 2 H+ (R00310, EC 4.98.1.1). Catalysed by protoporphyrin/coproporphyrin ferrochelatase: hemH (Bsp3421_006652).

## Cobalamin biosynthesis, cobyrinate a,c-diamide => cobalamin (module M00122, partly present)
Step 1: Cob(II)yrinate a,c diamide <=> Adenosyl cobyrinate a,c diamide. 2 ATP + 2 Cob(II)yrinate a,c diamide + [Reduced NADPH---hemoprotein reductase] <=> 2 Triphosphate + 2 Adenosyl cobyrinate a,c diamide + [Oxidized NADPH---hemoprotein reductase] (R12184, EC 2.5.1.17). Catalysed by cob(I)alamin adenosyltransferase: cobO (Bsp3421_004318).
Step 2: Adenosyl cobyrinate a,c diamide <=> Adenosyl cobyrinate hexaamide. Reaction R05225.
Step 3: Adenosyl cobyrinate hexaamide <=> Adenosyl cobinamide. ATP + Adenosyl cobyrinate hexaamide + (R)-1-Aminopropan-2-ol <=> ADP + Orthophosphate + Adenosyl cobinamide (R07302, EC 6.3.1.10). Catalysed by cobalamin biosynthesis protein CobC: cobD (Bsp3421_005103).
Step 4: Adenosyl cobinamide <=> Adenosyl cobinamide phosphate. Adenosyl cobinamide + ATP <=> Adenosyl cobinamide phosphate + ADP (R05221, EC 2.7.1.156). Catalysed by adenosylcobinamide kinase / adenosylcobinamide-phosphate guanylyltransferase: cobU (Bsp3421_005101). Alternatively: Adenosyl cobinamide + GTP <=> Adenosyl cobinamide phosphate + GDP (R06558, EC 2.7.1.156). Catalysed by adenosylcobinamide kinase / adenosylcobinamide-phosphate guanylyltransferase: cobU.
Alternative to steps 3-4: Adenosyl cobyrinate hexaamide <=> Adenosyl cobinamide phosphate. Adenosyl cobyrinate hexaamide + D-1-Aminopropan-2-ol O-phosphate + ATP <=> Adenosyl cobinamide phosphate + ADP + Orthophosphate (R06529, EC 6.3.1.10). Catalysed by cobalamin biosynthesis protein CobC: cobD.
Step 5: Adenosyl cobinamide phosphate <=> Adenosine-GDP-cobinamide. Adenosyl cobinamide phosphate + GTP <=> Adenosine-GDP-cobinamide + Diphosphate (R05222, EC 2.7.7.62). Catalysed by adenosylcobinamide kinase / adenosylcobinamide-phosphate guanylyltransferase: cobU.
Step 6: New starting compound: Dimethylbenzimidazole <=> N1-(5-Phospho-alpha-D-ribosyl)-5,6-dimethylbenzimidazole. Nicotinate D-ribonucleotide + Dimethylbenzimidazole <=> Nicotinate + N1-(5-Phospho-alpha-D-ribosyl)-5,6-dimethylbenzimidazole + H+ (R04148, EC 2.4.2.21). Catalysed by nicotinate-nucleotide--dimethylbenzimidazole phosphoribosyltransferase: cobT (Bsp3421_005118).
Step 7: N1-(5-Phospho-alpha-D-ribosyl)-5,6-dimethylbenzimidazole <=> alpha-Ribazole. Reaction R04594.
Step 8: Adenosine-GDP-cobinamide + alpha-Ribazole <=> Cobamide coenzyme. Cobamide coenzyme + GMP <=> Adenosine-GDP-cobinamide + alpha-Ribazole (R05223, EC 2.7.8.26). Catalysed by adenosylcobinamide-GDP ribazoletransferase: Bsp3421_005117.

## Pimeloyl-ACP biosynthesis, BioC-BioH pathway, malonyl-ACP => pimeloyl-ACP (module M00572, partly present)
Step 1: Malonyl-[acyl-carrier protein] <=> Malonyl-[acp] methyl ester. Reaction R09543.
Step 2: Malonyl-[acp] methyl ester <=> 3-Ketoglutaryl-[acp] methyl ester. Malonyl-[acp] methyl ester + Malonyl-[acyl-carrier protein] <=> 3-Ketoglutaryl-[acp] methyl ester + CO2 + Acyl-carrier protein (R10115, EC 2.3.1.179). Catalysed by 3-oxoacyl-[acyl-carrier-protein] synthase II: fabF.
Step 3: 3-Ketoglutaryl-[acp] methyl ester <=> 3-Hydroxyglutaryl-[acp] methyl ester. 3-Ketoglutaryl-[acp] methyl ester + NADPH + H+ <=> 3-Hydroxyglutaryl-[acp] methyl ester + NADP+ (R10116, EC 1.1.1.100). Catalysed by 3-oxoacyl-[acyl-carrier protein] reductase: Bsp3421_002683, fabG, Bsp3421_005112.
Step 4: 3-Hydroxyglutaryl-[acp] methyl ester <=> Enoylglutaryl-[acp] methyl ester. 3-Hydroxyglutaryl-[acp] methyl ester <=> Enoylglutaryl-[acp] methyl ester + H2O (R10117, EC 4.2.1.59). Catalysed by 3-hydroxyacyl-[acyl-carrier-protein] dehydratase: fabZ.
Step 5: Enoylglutaryl-[acp] methyl ester <=> Glutaryl-[acp] methyl ester. Enoylglutaryl-[acp] methyl ester + NADPH + H+ <=> Glutaryl-[acp] methyl ester + NADP+ (R10118, EC 1.3.1.10). Catalysed by enoyl-[acyl-carrier protein] reductase I: fabI.
Step 6: Glutaryl-[acp] methyl ester <=> 3-Ketopimeloyl-[acp] methyl ester. Glutaryl-[acp] methyl ester + Malonyl-[acyl-carrier protein] <=> 3-Ketopimeloyl-[acp] methyl ester + CO2 + Acyl-carrier protein (R10119, EC 2.3.1.179). Catalysed by 3-oxoacyl-[acyl-carrier-protein] synthase II: fabF.
Step 7: 3-Ketopimeloyl-[acp] methyl ester <=> 3-Hydroxypimeloyl-[acp] methyl ester. 3-Ketopimeloyl-[acp] methyl ester + NADPH + H+ <=> 3-Hydroxypimeloyl-[acp] methyl ester + NADP+ (R10120, EC 1.1.1.100). Catalysed by 3-oxoacyl-[acyl-carrier protein] reductase: Bsp3421_002683, fabG, Bsp3421_005112.
Step 8: 3-Hydroxypimeloyl-[acp] methyl ester <=> Enoylpimeloyl-[acp] methyl ester. 3-Hydroxypimeloyl-[acp] methyl ester <=> Enoylpimeloyl-[acp] methyl ester + H2O (R10121, EC 4.2.1.59). Catalysed by 3-hydroxyacyl-[acyl-carrier-protein] dehydratase: fabZ.
Step 9: Enoylpimeloyl-[acp] methyl ester <=> Pimeloyl-[acyl-carrier protein] methyl ester. Enoylpimeloyl-[acp] methyl ester + NADPH + H+ <=> Pimeloyl-[acyl-carrier protein] methyl ester + NADP+ (R10122, EC 1.3.1.10). Catalysed by enoyl-[acyl-carrier protein] reductase I: fabI.
Step 10: Pimeloyl-[acyl-carrier protein] methyl ester <=> Pimeloyl-[acyl-carrier protein]. Reaction R09725.

## NAD biosynthesis, tryptophan => quinolinate => NAD (module M00912, partly present)
Step 1: L-Tryptophan <=> L-Formylkynurenine. L-Tryptophan + Oxygen <=> L-Formylkynurenine (R00678, EC 1.13.11.11). Catalysed by tryptophan 2,3-dioxygenase: kynA (Bsp3421_005277).
Step 2: L-Formylkynurenine <=> L-Kynurenine. L-Formylkynurenine + H2O <=> Formate + L-Kynurenine (R01959, EC 3.5.1.9). Catalysed by arylformamidase: kynB (Bsp3421_005275).
Step 3: L-Kynurenine <=> 3-Hydroxy-L-kynurenine. Reaction R01960.
Step 4: 3-Hydroxy-L-kynurenine <=> 3-Hydroxyanthranilate. 3-Hydroxy-L-kynurenine + H2O <=> 3-Hydroxyanthranilate + L-Alanine (R02668, EC 3.7.1.3). Catalysed by kynureninase: kynU (Bsp3421_005276).
Step 5: 3-Hydroxyanthranilate <=> 2-Amino-3-carboxymuconate semialdehyde. Reaction R02665.
Step 6: 2-Amino-3-carboxymuconate semialdehyde <=> Quinolinate. Quinolinate + H2O <=> 2-Amino-3-carboxymuconate semialdehyde (R04293). Non-enzymatic.
Step 7: Quinolinate <=> Nicotinate D-ribonucleotide. Reaction R03348 (nadC), as in step 3 of module M00115.
Step 8: Nicotinate D-ribonucleotide <=> Deamino-NAD+. Reaction R03005 (Bsp3421_004918), as in step 4 of module M00115.
Step 9: Deamino-NAD+ <=> NAD+. Reaction R00189 (nadE), as in step 5 of module M00115. Alternatively: Reaction R00257 (Bsp3421_005062), as in step 5 of module M00115.

## Pyridoxal phosphate biosynthesis, erythrose-4P => pyridoxal-P (module M00124, partly present)
Step 1: D-Erythrose 4-phosphate <=> 4-Phospho-D-erythronate. Reaction R01825.
Step 2: 4-Phospho-D-erythronate <=> 2-Oxo-3-hydroxy-4-phosphobutanoate. Reaction R04210.
Step 3: 2-Oxo-3-hydroxy-4-phosphobutanoate <=> O-Phospho-4-hydroxy-L-threonine. O-Phospho-4-hydroxy-L-threonine + 2-Oxoglutarate <=> 2-Oxo-3-hydroxy-4-phosphobutanoate + L-Glutamate (R05085, EC 2.6.1.52). Catalysed by phosphoserine aminotransferase: serC (Bsp3421_003345), serC (Bsp3421_003448).
Step 4: O-Phospho-4-hydroxy-L-threonine <=> 2-Amino-3-oxo-4-phosphonooxybutyrate. O-Phospho-4-hydroxy-L-threonine + NAD+ <=> 2-Amino-3-oxo-4-phosphonooxybutyrate + NADH + H+ (R05681, EC 1.1.1.262). Catalysed by 4-hydroxythreonine-4-phosphate dehydrogenase: pdxA (Bsp3421_005418).
Step 5: 2-Amino-3-oxo-4-phosphonooxybutyrate <=> 3-Amino-2-oxopropyl phosphate. 2-Amino-3-oxo-4-phosphonooxybutyrate <=> 3-Amino-2-oxopropyl phosphate + CO2 (R07406, EC 1.1.1.262). Catalysed by 4-hydroxythreonine-4-phosphate dehydrogenase: pdxA.
Step 6: 3-Amino-2-oxopropyl phosphate <=> Pyridoxine phosphate. 3-Amino-2-oxopropyl phosphate + 1-Deoxy-D-xylulose 5-phosphate <=> Pyridoxine phosphate + Orthophosphate + 2 H2O (R05838, EC 2.6.99.2). Catalysed by pyridoxine 5-phosphate synthase: pdxJ (Bsp3421_003554).
Step 7: Pyridoxine phosphate <=> Pyridoxal phosphate. Pyridoxine phosphate + Oxygen <=> Hydrogen peroxide + Pyridoxal phosphate (R00278, EC 1.4.3.5). Catalysed by pyridoxamine 5'-phosphate oxidase: pdxH (Bsp3421_005269).

## C5 isoprenoid biosynthesis, non-mevalonate pathway (module M00096, partly present)
Step 1: D-Glyceraldehyde 3-phosphate + Pyruvate <=> 1-Deoxy-D-xylulose 5-phosphate. Pyruvate + D-Glyceraldehyde 3-phosphate <=> 1-Deoxy-D-xylulose 5-phosphate + CO2 (R05636, EC 2.2.1.7). Catalysed by 1-deoxy-D-xylulose-5-phosphate synthase: dxs (Bsp3421_002868).
Step 2: 1-Deoxy-D-xylulose 5-phosphate <=> 2-C-Methyl-D-erythritol 4-phosphate. Reaction R05688.
Step 3: 2-C-Methyl-D-erythritol 4-phosphate <=> 4-(Cytidine 5'-diphospho)-2-C-methyl-D-erythritol. Reaction R05633.
Step 4: 4-(Cytidine 5'-diphospho)-2-C-methyl-D-erythritol <=> 2-Phospho-4-(cytidine 5'-diphospho)-2-C-methyl-D-erythritol. 4-(Cytidine 5'-diphospho)-2-C-methyl-D-erythritol + ATP <=> 2-Phospho-4-(cytidine 5'-diphospho)-2-C-methyl-D-erythritol + ADP (R05634, EC 2.7.1.148). Catalysed by 4-diphosphocytidyl-2-C-methyl-D-erythritol kinase: ispE (Bsp3421_005537).
Step 5: 2-Phospho-4-(cytidine 5'-diphospho)-2-C-methyl-D-erythritol <=> 2-C-Methyl-D-erythritol 2,4-cyclodiphosphate. 2-Phospho-4-(cytidine 5'-diphospho)-2-C-methyl-D-erythritol <=> 2-C-Methyl-D-erythritol 2,4-cyclodiphosphate + CMP (R05637, EC 4.6.1.12). Catalysed by 2-C-methyl-D-erythritol 2,4-cyclodiphosphate synthase: ispF (Bsp3421_003948).
Step 6: 2-C-Methyl-D-erythritol 2,4-cyclodiphosphate <=> 1-Hydroxy-2-methyl-2-butenyl 4-diphosphate. 2-C-Methyl-D-erythritol 2,4-cyclodiphosphate + 2 Reduced ferredoxin <=> 1-Hydroxy-2-methyl-2-butenyl 4-diphosphate + H2O + 2 Oxidized ferredoxin (R08689, EC 1.17.7.1). Catalysed by (E)-4-hydroxy-3-methylbut-2-enyl-diphosphate synthase: ispG (Bsp3421_004102). Alternatively: 1-Hydroxy-2-methyl-2-butenyl 4-diphosphate + H2O + Oxidized flavodoxin <=> 2-C-Methyl-D-erythritol 2,4-cyclodiphosphate + Reduced flavodoxin (R10859, EC 1.17.7.3). Catalysed by (E)-4-hydroxy-3-methylbut-2-enyl-diphosphate synthase: ispG.
Step 7: 1-Hydroxy-2-methyl-2-butenyl 4-diphosphate <=> Isopentenyl diphosphate. Reaction R05884.
Step 8: Isopentenyl diphosphate <=> Dimethylallyl diphosphate. Reaction R01123.

## Ornithine-ammonia cycle (module M00978, partly present)
Step 1: Ammonia <=> L-Glutamine. ATP + L-Glutamate + Ammonia <=> ADP + Orthophosphate + L-Glutamine (R00253, EC 6.3.1.2). Catalysed by glutamine synthetase: Bsp3421_004757.
Step 2: L-Glutamine <=> Carbamoyl phosphate. 2 ATP + L-Glutamine + HCO3- + H2O <=> 2 ADP + Orthophosphate + L-Glutamate + Carbamoyl phosphate (R00575, EC 6.3.5.5). Catalysed by carbamoyl-phosphate synthase large subunit: carB (Bsp3421_003756); carbamoyl-phosphate synthase small subunit: carA (Bsp3421_003754).
Step 3: Carbamoyl phosphate <=> L-Citrulline. Reaction R01398 (argF), as in step 1 of module M00844.
Step 4: L-Citrulline <=> N-(L-Arginino)succinate. Reaction R01954 (argG), as in step 2 of module M00844.
Step 5: N-(L-Arginino)succinate <=> L-Arginine. Reaction R01086 (argH), as in step 3 of module M00844.
Step 6: L-Arginine <=> CO2 + Ammonia. Reaction R13308.

## Deoxyribonucleotide biosynthesis, ADP/GDP/CDP/UDP => dATP/dGTP/dCTP/dUTP (module M00053, partly present)
Step 1: ADP <=> dADP. Reaction R02017.
Step 2: dADP <=> dATP. ATP + dADP <=> ADP + dATP (R01137, EC 2.7.4.6). Catalysed by nucleoside-diphosphate kinase: ndk.
Step 3: New starting compound: GDP <=> dGDP. Reaction R02019.
Step 4: dGDP <=> dGTP. ATP + dGDP <=> ADP + dGTP (R01857, EC 2.7.4.6). Catalysed by nucleoside-diphosphate kinase: ndk.
Step 5: New starting compound: CDP <=> dCDP. Reaction R02024.
Step 6: dCDP <=> dCTP. ATP + dCDP <=> ADP + dCTP (R02326, EC 2.7.4.6). Catalysed by nucleoside-diphosphate kinase: ndk.
Step 7: New starting compound: UDP <=> dUDP. Reaction R02018.
Step 8: dUDP <=> dUTP. Reaction R02331 (ndk), as in step 2 of module M00938.

## Tyrosine degradation, tyrosine => homogentisate (module M00044, partly present)
Step 1: L-Tyrosine <=> 3-(4-Hydroxyphenyl)pyruvate. L-Tyrosine + 2-Oxoglutarate <=> 3-(4-Hydroxyphenyl)pyruvate + L-Glutamate (R00734, EC 2.6.1.57). Catalysed by aromatic-amino-acid transaminase: Bsp3421_001834, Bsp3421_003019.
Step 2: 3-(4-Hydroxyphenyl)pyruvate <=> Homogentisate. Reaction R02521.
Step 3: Homogentisate <=> 4-Maleylacetoacetate. Homogentisate + Oxygen <=> 4-Maleylacetoacetate (R02519, EC 1.13.11.5). Catalysed by homogentisate 1,2-dioxygenase: hmgA (Bsp3421_006706).
Step 4: 4-Maleylacetoacetate <=> 4-Fumarylacetoacetate (R03181, EC 5.2.1.2). Catalysed by maleylacetoacetate isomerase: maiA (Bsp3421_001548), maiA (Bsp3421_005547).
Step 5: 4-Fumarylacetoacetate <=> Acetoacetate + Fumarate. Acetoacetate + Fumarate <=> 4-Fumarylacetoacetate + H2O (R01364, EC 3.7.1.2). Catalysed by fumarylacetoacetase: fahA (Bsp3421_006707).

## Guanine ribonucleotide biosynthesis, IMP => GDP,GTP (module M00050, partly present)
Step 1: IMP <=> Xanthosine 5'-phosphate. IMP + NAD+ + H2O <=> Xanthosine 5'-phosphate + NADH + H+ (R01130, EC 1.1.1.205). Catalysed by IMP dehydrogenase: guaB (Bsp3421_003898).
Step 2: Xanthosine 5'-phosphate <=> GMP. Reaction R01230 or R01231.
Step 3: GMP <=> GDP. ATP + GMP <=> ADP + GDP (R00332, EC 2.7.4.8). Catalysed by guanylate kinase: gmk (Bsp3421_003396).
Step 4: GDP <=> GTP. ATP + GDP <=> ADP + GTP (R00330, EC 2.7.4.6). Catalysed by nucleoside-diphosphate kinase: ndk.

## Pyrimidine ribonucleotide biosynthesis, UMP => UDP/UTP,CDP/CTP (module M00052, partly present)
Step 1: UMP <=> UDP. ATP + UMP <=> ADP + UDP (R00158, EC 2.7.4.22). Catalysed by uridylate kinase: pyrH (Bsp3421_003875).
Step 2: UDP <=> UTP. ATP + UDP <=> ADP + UTP (R00156, EC 2.7.4.6). Catalysed by nucleoside-diphosphate kinase: ndk.
Step 3: UTP <=> CTP. Reaction R00571 or R00573.
Step 4: CTP <=> CDP. ATP + CDP <=> ADP + CTP (R00570, EC 2.7.4.6). Catalysed by nucleoside-diphosphate kinase: ndk.

## C1-unit interconversion, prokaryotes (module M00140, partly present)
Step 1: Tetrahydrofolate <=> 5,10-Methylenetetrahydrofolate. 5,10-Methylenetetrahydrofolate + Glycine + H2O <=> Tetrahydrofolate + L-Serine (R00945, EC 2.1.2.1). Catalysed by glycine hydroxymethyltransferase: Bsp3421_006686.
Step 2: 5,10-Methylenetetrahydrofolate <=> 5,10-Methenyltetrahydrofolate. 5,10-Methylenetetrahydrofolate + NADP+ <=> 5,10-Methenyltetrahydrofolate + NADPH (R01220, EC 1.5.1.5). Catalysed by methylenetetrahydrofolate dehydrogenase (NADP+) / methenyltetrahydrofolate cyclohydrolase: folD (Bsp3421_004715).
Step 3: 5,10-Methenyltetrahydrofolate <=> 10-Formyltetrahydrofolate. 5,10-Methenyltetrahydrofolate + H2O <=> 10-Formyltetrahydrofolate + H+ (R01655, EC 3.5.4.9). Catalysed by methylenetetrahydrofolate dehydrogenase (NADP+) / methenyltetrahydrofolate cyclohydrolase: folD.
Step 4: 10-Formyltetrahydrofolate <=> Tetrahydrofolate. Reaction R00943.

## Isoleucine biosynthesis, pyruvate => 2-oxobutanoate (module M00535, partly present)
Step 1: Pyruvate <=> (R)-2-Methylmalate. Reaction R07399.
Step 2: (R)-2-Methylmalate <=> 2-Methylmaleate. (R)-2-Methylmalate <=> 2-Methylmaleate + H2O (R03896, EC 4.2.1.35). Catalysed by 3-isopropylmalate/(R)-2-methylmalate dehydratase large subunit: leuC; 3-isopropylmalate/(R)-2-methylmalate dehydratase small subunit: leuD.
Step 3: 2-Methylmaleate <=> D-erythro-3-Methylmalate. 2-Methylmaleate + H2O <=> D-erythro-3-Methylmalate (R03898, EC 4.2.1.35). Catalysed by 3-isopropylmalate/(R)-2-methylmalate dehydratase large subunit: leuC; 3-isopropylmalate/(R)-2-methylmalate dehydratase small subunit: leuD.
Step 4: D-erythro-3-Methylmalate <=> 2-Oxobutanoate. 2-Oxobutanoate + CO2 + NADH + H+ <=> D-erythro-3-Methylmalate + NAD+ (R00994, EC 1.1.1.85). Catalysed by 3-isopropylmalate dehydrogenase: leuB.

## Thiamine biosynthesis, archaea, AIR (+ NAD+) => TMP/TPP (module M00896, partly present)
Step 1: Glycine + NAD+ <=> ADP-5-ethyl-4-methylthiazole-2-carboxylate. Reaction R12026.
Step 2: ADP-5-ethyl-4-methylthiazole-2-carboxylate <=> 2-(2-Carboxy-4-methylthiazol-5-yl)ethyl phosphate. Reaction R10711.
Step 3: New starting compound: Aminoimidazole ribotide <=> 4-Amino-2-methyl-5-(phosphooxymethyl)pyrimidine. Aminoimidazole ribotide + S-Adenosyl-L-methionine <=> 4-Amino-2-methyl-5-(phosphooxymethyl)pyrimidine + 5'-Deoxyadenosine + L-Methionine + Formate + CO (R03472, EC 4.1.99.17). Catalysed by phosphomethylpyrimidine synthase: thiC (Bsp3421_003669).
Step 4: 4-Amino-2-methyl-5-(phosphooxymethyl)pyrimidine <=> 4-Amino-5-hydroxymethyl-2-methylpyrimidine diphosphate. Reaction R04509.
Step 5: 4-Amino-5-hydroxymethyl-2-methylpyrimidine diphosphate + 2-(2-Carboxy-4-methylthiazol-5-yl)ethyl phosphate <=> Thiamin monophosphate. 4-Amino-5-hydroxymethyl-2-methylpyrimidine diphosphate + 2-(2-Carboxy-4-methylthiazol-5-yl)ethyl phosphate <=> Thiamin monophosphate + Diphosphate + CO2 (R10712, EC 2.5.1.3). Catalysed by thiamine-phosphate pyrophosphorylase: thiE (Bsp3421_006311).
Step 6: Thiamin monophosphate <=> Thiamin diphosphate. ATP + Thiamin monophosphate <=> ADP + Thiamin diphosphate (R00617, EC 2.7.4.16). Catalysed by thiamine-monophosphate kinase: thiL (Bsp3421_006532).

## Serine biosynthesis, glycerate-3P => serine (module M00020, partly present)
Step 1: 3-Phospho-D-glycerate <=> 3-Phosphonooxypyruvate. Reaction R01513.
Step 2: 3-Phosphonooxypyruvate <=> O-Phospho-L-serine. O-Phospho-L-serine + 2-Oxoglutarate <=> 3-Phosphonooxypyruvate + L-Glutamate (R04173, EC 2.6.1.52). Catalysed by phosphoserine aminotransferase: serC.
Step 3: O-Phospho-L-serine <=> L-Serine. O-Phospho-L-serine + H2O <=> L-Serine + Orthophosphate (R00582, EC 3.1.3.3). Catalysed by phosphoserine phosphatase: serB (Bsp3421_004139).

## Methionine degradation (module M00035, partly present)
Step 1: L-Methionine <=> S-Adenosyl-L-methionine. Orthophosphate + Diphosphate + S-Adenosyl-L-methionine <=> ATP + L-Methionine + H2O (R00177, EC 2.5.1.6). Catalysed by S-adenosylmethionine synthetase: metK (Bsp3421_005848).
Step 2: S-Adenosyl-L-methionine <=> S-Adenosyl-L-homocysteine. Reaction R04858.
Step 3: S-Adenosyl-L-homocysteine <=> L-Homocysteine. S-Adenosyl-L-homocysteine + H2O <=> Adenosine + L-Homocysteine (R00192, EC 3.13.2.1). Catalysed by adenosylhomocysteinase: ahcY (Bsp3421_006172).
Step 4: L-Serine + L-Homocysteine <=> L-Cystathionine. Reaction R01290.

## Polyamine biosynthesis, arginine => agmatine => putrescine => spermidine (module M00133, partly present)
Step 1: L-Arginine <=> Agmatine. Reaction R00566.
Step 2: Agmatine <=> Putrescine. Agmatine + H2O <=> Putrescine + Urea (R01157, EC 3.5.3.11). Catalysed by agmatinase: speB (Bsp3421_001957).
Step 3: New starting compound: S-Adenosyl-L-methionine <=> S-Adenosylmethioninamine. Reaction R00178.
Step 4: S-Adenosylmethioninamine + Putrescine <=> Spermidine. S-Adenosylmethioninamine + Putrescine <=> 5'-Methylthioadenosine + Spermidine (R01920, EC 2.5.1.16). Catalysed by spermidine synthase: speE (Bsp3421_006538).

## C4-dicarboxylic acid cycle, NADP - malic enzyme type (module M00172, partly present)
Step 1: Phosphoenolpyruvate <=> Oxaloacetate. Orthophosphate + Oxaloacetate <=> H2O + Phosphoenolpyruvate + CO2 (R00345, EC 4.1.1.31). Catalysed by phosphoenolpyruvate carboxylase: ppc (Bsp3421_005072).
Step 2: Oxaloacetate <=> (S)-Malate. Reaction R00343.
Step 3: (S)-Malate <=> Pyruvate + CO2. (S)-Malate + NADP+ <=> Pyruvate + CO2 + NADPH + H+ (R00216, EC 1.1.1.40). Catalysed by malate dehydrogenase (oxaloacetate-decarboxylating)(NADP+): Bsp3421_006533.
Step 4: Pyruvate <=> Phosphoenolpyruvate. Reaction R00206.

## Guanine ribonucleotide degradation, GMP => Urate (module M00959, partly present)
Step 1: GMP <=> Guanosine. GMP + H2O <=> Guanosine + Orthophosphate (R01227, EC 3.1.3.5). Catalysed by 5'/3'-nucleotidase: surE (Bsp3421_004092).
Step 2: Guanosine <=> Guanine. Reaction R02147.
Step 3: Guanine <=> Xanthine. Guanine + H2O <=> Xanthine + Ammonia (R01676, EC 3.5.4.3). Catalysed by guanine deaminase: guaD (Bsp3421_003418).
Step 4: Xanthine <=> Urate. Reaction R02103 or R02107.

## Further reactions
3-Oxopalmitoyl-CoA <=> Tetradecanoyl-CoA + Acetyl-CoA. Tetradecanoyl-CoA + Acetyl-CoA <=> CoA + 3-Oxopalmitoyl-CoA (R03991, EC 2.3.1.16). Catalysed by acetyl-CoA acyltransferase: Bsp3421_002154, Bsp3421_004012.
3-Oxotetradecanoyl-CoA <=> Lauroyl-CoA + Acetyl-CoA. Lauroyl-CoA + Acetyl-CoA <=> CoA + 3-Oxotetradecanoyl-CoA (R03858, EC 2.3.1.16). Catalysed by acetyl-CoA acyltransferase: Bsp3421_002154, Bsp3421_004012.
3-Oxododecanoyl-CoA <=> Decanoyl-CoA + Acetyl-CoA. Decanoyl-CoA + Acetyl-CoA <=> CoA + 3-Oxododecanoyl-CoA (R04742, EC 2.3.1.16). Catalysed by acetyl-CoA acyltransferase: Bsp3421_002154, Bsp3421_004012.
3-Oxodecanoyl-CoA <=> Octanoyl-CoA + Acetyl-CoA. Octanoyl-CoA + Acetyl-CoA <=> CoA + 3-Oxodecanoyl-CoA (R03778, EC 2.3.1.16). Catalysed by acetyl-CoA acyltransferase: Bsp3421_002154, Bsp3421_004012.
3-Oxooctanoyl-CoA <=> Hexanoyl-CoA + Acetyl-CoA. Hexanoyl-CoA + Acetyl-CoA <=> CoA + 3-Oxooctanoyl-CoA (R04747, EC 2.3.1.16). Catalysed by acetyl-CoA acyltransferase: Bsp3421_002154, Bsp3421_004012.
3-Oxohexanoyl-CoA <=> Butanoyl-CoA + Acetyl-CoA. Acetyl-CoA + Butanoyl-CoA <=> CoA + 3-Oxohexanoyl-CoA (R01177, EC 2.3.1.16). Catalysed by acetyl-CoA acyltransferase: Bsp3421_002154, Bsp3421_004012.
Acetoacetyl-CoA <=> Acetyl-CoA. 2 Acetyl-CoA <=> CoA + Acetoacetyl-CoA (R00238, EC 2.3.1.16). Catalysed by acetyl-CoA acyltransferase: Bsp3421_002154, Bsp3421_004012.
(25R)-3alpha,7alpha,12alpha-Trihydroxy-5beta-cholestan-26-oyl-CoA <=> (25S)-3alpha,7alpha,12alpha-Trihydroxy-5beta-cholestan-26-oyl-CoA (R08734, EC 5.1.99.4). Catalysed by alpha-methylacyl-CoA racemase: Bsp3421_001112.
(25R)-3alpha,7alpha-Dihydroxy-5beta-cholestanoyl-CoA <=> (25S)-3alpha,7alpha-Dihydroxy-5beta-cholestanoyl-CoA (R08739, EC 5.1.99.4). Catalysed by alpha-methylacyl-CoA racemase: Bsp3421_001112.
Acetyl-CoA <=> Malonyl-CoA. ATP + Acetyl-CoA + HCO3- <=> ADP + Orthophosphate + Malonyl-CoA (R00742, EC 6.4.1.2). Catalysed by acetyl-CoA carboxylase, biotin carboxylase subunit: accC (Bsp3421_006508); acetyl-CoA carboxylase carboxyl transferase subunit beta: accD (Bsp3421_002721); acetyl-CoA carboxylase biotin carboxyl carrier protein: accB (Bsp3421_006509).
Malonyl-CoA + Acyl-carrier protein <=> Malonyl-[acyl-carrier protein]. Malonyl-CoA + Acyl-carrier protein <=> CoA + Malonyl-[acyl-carrier protein] (R01626, EC 2.3.1.39). Catalysed by [acyl-carrier-protein] S-malonyltransferase: fabD (Bsp3421_003539), mdcH (Bsp3421_003739).
gamma-Oxalocrotonate <=> 2-Hydroxy-2,4-pentadienoate. gamma-Oxalocrotonate <=> 2-Hydroxy-2,4-pentadienoate + CO2 (R02602, EC 4.1.1.77). Catalysed by 2-oxo-3-hexenedioate decarboxylase: Bsp3421_000169.
2-Hydroxy-2,4-pentadienoate <=> 4-Hydroxy-2-oxopentanoate. 2-Hydroxy-2,4-pentadienoate + H2O <=> 4-Hydroxy-2-oxopentanoate (R02601, EC 4.2.1.80). Catalysed by 2-keto-4-pentenoate hydratase: Bsp3421_000168; 2-oxopent-4-enoate/cis-2-oxohex-4-enoate hydratase: dmpE (Bsp3421_002160).
4-Hydroxy-2-oxopentanoate <=> Pyruvate + Acetaldehyde. Acetaldehyde + Pyruvate <=> 4-Hydroxy-2-oxopentanoate (R00750, EC 4.1.3.39). Catalysed by 4-hydroxy 2-oxovalerate aldolase: dmpG (Bsp3421_000171); 4-hydroxy-2-oxovalerate/4-hydroxy-2-oxohexanoate aldolase: dmpG (Bsp3421_002158).
Acetaldehyde <=> Acetyl-CoA. Acetaldehyde + CoA + NAD+ <=> Acetyl-CoA + NADH + H+ (R00228, EC 1.2.1.10). Catalysed by acetaldehyde dehydrogenase: Bsp3421_000170.
2-Oxo-5-methyl-cis-muconate <=> 2-Hydroxy-cis-hex-2,4-dienoate. 2-Oxo-5-methyl-cis-muconate <=> 2-Hydroxy-cis-hex-2,4-dienoate + CO2 (R05374, EC 4.1.1.77). Catalysed by 2-oxo-3-hexenedioate decarboxylase: Bsp3421_000169.
2-Hydroxy-cis-hex-2,4-dienoate <=> 4-Hydroxy-2-oxohexanoic acid. 2-Hydroxy-cis-hex-2,4-dienoate + H2O <=> 4-Hydroxy-2-oxohexanoic acid (R05864, EC 4.2.1.132). Catalysed by 2-oxopent-4-enoate/cis-2-oxohex-4-enoate hydratase: dmpE.
4-Hydroxy-2-oxohexanoic acid <=> Pyruvate + Propanal. Propanal + Pyruvate <=> 4-Hydroxy-2-oxohexanoic acid (R05298, EC 4.1.3.43). Catalysed by 4-hydroxy-2-oxovalerate/4-hydroxy-2-oxohexanoate aldolase: dmpG.
3-Oxo-OPC8-CoA <=> OPC6-CoA. OPC6-CoA + Acetyl-CoA <=> CoA + 3-Oxo-OPC8-CoA (R07891, EC 2.3.1.16). Catalysed by acetyl-CoA acyltransferase: Bsp3421_002154, Bsp3421_004012.
3-Oxo-OPC6-CoA <=> OPC4-CoA. OPC4-CoA + Acetyl-CoA <=> CoA + 3-Oxo-OPC6-CoA (R07895, EC 2.3.1.16). Catalysed by acetyl-CoA acyltransferase: Bsp3421_002154, Bsp3421_004012.
3-Oxo-OPC4-CoA <=> (+)-7-Isojasmonic acid CoA. (+)-7-Isojasmonic acid CoA + Acetyl-CoA <=> CoA + 3-Oxo-OPC4-CoA (R07899, EC 2.3.1.16). Catalysed by acetyl-CoA acyltransferase: Bsp3421_002154, Bsp3421_004012.
D-Erythrose 4-phosphate + Glycerone phosphate <=> Sedoheptulose 1,7-bisphosphate. Sedoheptulose 1,7-bisphosphate <=> Glycerone phosphate + D-Erythrose 4-phosphate (R01829, EC 4.1.2.13). Catalysed by fructose-bisphosphate aldolase, class II: fba.
4-Methylthio-2-oxobutanoic acid <=> L-Methionine. 4-Methylthio-2-oxobutanoic acid + L-Glutamate <=> L-Methionine + 2-Oxoglutarate (R07396, EC 2.6.1.57). Catalysed by aromatic-amino-acid transaminase: Bsp3421_001834, Bsp3421_003019.
Uroporphyrinogen III <=> Precorrin 2. 2 S-Adenosyl-L-methionine + Uroporphyrinogen III <=> 2 S-Adenosyl-L-homocysteine + Precorrin 2 (R03194, EC 2.1.1.107). Catalysed by uroporphyrin-III C-methyltransferase: cobA (Bsp3421_001098), cobA (Bsp3421_005137).
Cobalt-factor III <=> Cobalt-precorrin 4. S-Adenosyl-L-methionine + Cobalt-factor III + Reduced acceptor <=> S-Adenosyl-L-homocysteine + Cobalt-precorrin 4 + Acceptor (R11580, EC 2.1.1.272). Catalysed by cobalt-precorrin 5A hydrolase / cobalt-factor III methyltransferase / precorrin-3B C17-methyltransferase: cobJ (Bsp3421_004299).
Cobalt-precorrin 4 <=> Cobalt-precorrin 5A. Cobalt-precorrin 4 + S-Adenosyl-L-methionine <=> Cobalt-precorrin 5A + S-Adenosyl-L-homocysteine (R05810, EC 2.1.1.271). Catalysed by precorrin-4/cobalt-precorrin-4 C11-methyltransferase: cobM (Bsp3421_004292).
Cobalt-precorrin 5A <=> Cobalt-precorrin 5B. Cobalt-precorrin 5A + H2O <=> Cobalt-precorrin 5B + Acetaldehyde (R07772, EC 3.7.1.12). Catalysed by cobalt-precorrin 5A hydrolase / cobalt-factor III methyltransferase / precorrin-3B C17-methyltransferase: cobJ.
Cobalt-dihydro-precorrin 6 <=> Cobalt-precorrin 7. Cobalt-dihydro-precorrin 6 + S-Adenosyl-L-methionine <=> Cobalt-precorrin 7 + S-Adenosyl-L-homocysteine + CO2 (R07774, EC 2.1.1.196). Catalysed by precorrin-6B C5,15-methyltransferase / cobalt-precorrin-6B C5,C15-methyltransferase: cbiE (Bsp3421_004295).
Cobalt-precorrin 7 <=> Cobalt-precorrin 8. Cobalt-precorrin 7 + S-Adenosyl-L-methionine <=> Cobalt-precorrin 8 + S-Adenosyl-L-homocysteine (R07775, EC 2.1.1.289). Catalysed by precorrin-6B C5,15-methyltransferase / cobalt-precorrin-6B C5,C15-methyltransferase: cbiE.
Geranylgeranyl diphosphate <=> Prephytoene diphosphate. 2 Geranylgeranyl diphosphate <=> Diphosphate + Prephytoene diphosphate (R02065, EC 2.5.1.32). Catalysed by 15-cis-phytoene synthase: hpnD (Bsp3421_003956).
Prephytoene diphosphate <=> 15-cis-Phytoene. Prephytoene diphosphate <=> Diphosphate + 15-cis-Phytoene (R04218, EC 2.5.1.32). Catalysed by 15-cis-phytoene synthase: hpnD.
Phosphoenolpyruvate <=> Pyruvate. ATP + Pyruvate <=> ADP + Phosphoenolpyruvate (R00200, EC 2.7.1.40). Catalysed by pyruvate kinase: pyk (Bsp3421_005323).
D-Lysine <=> 6-Amino-2-oxohexanoate (R13034). Catalysed by D-lysine oxidase: Bsp3421_002622.
L-2-Aminoadipate 6-semialdehyde <=> L-2-Aminoadipate (R13037). Catalysed by L-aminoadipate-semialdehyde dehydrogenase: Bsp3421_001363.
Precorrin 3A <=> Precorrin 3B. Precorrin 3A + Oxygen + NADH + H+ <=> Precorrin 3B + NAD+ + H2O (R05217, EC 1.14.13.83). Catalysed by precorrin-3B synthase: cobG (Bsp3421_004296).
Precorrin 3B <=> Precorrin 4. S-Adenosyl-L-methionine + Precorrin 3B <=> S-Adenosyl-L-homocysteine + Precorrin 4 (R05180, EC 2.1.1.131). Catalysed by cobalt-precorrin 5A hydrolase / cobalt-factor III methyltransferase / precorrin-3B C17-methyltransferase: cobJ.
Precorrin 4 <=> Precorrin 5. S-Adenosyl-L-methionine + Precorrin 4 <=> S-Adenosyl-L-homocysteine + Precorrin 5 (R05181, EC 2.1.1.133). Catalysed by precorrin-4/cobalt-precorrin-4 C11-methyltransferase: cobM.
Precorrin 6Y <=> Precorrin 8X. 2 S-Adenosyl-L-methionine + Precorrin 6Y <=> 2 S-Adenosyl-L-homocysteine + Precorrin 8X + CO2 (R05149, EC 2.1.1.132). Catalysed by precorrin-6B C5,15-methyltransferase / cobalt-precorrin-6B C5,C15-methyltransferase: cbiE.
Hydrogenobyrinate a,c diamide <=> Cob(II)yrinate a,c diamide. Hydrogenobyrinate a,c diamide + Cobalt ion + ATP + H2O <=> Cob(II)yrinate a,c diamide + Orthophosphate + ADP + H+ (R05227, EC 6.6.1.2). Catalysed by cobaltochelatase CobN: cobN (Bsp3421_004313).
2-Phosphoglycolate <=> Glycolate. 2-Phosphoglycolate + H2O <=> Glycolate + Orthophosphate (R01334, EC 3.1.3.18). Catalysed by phosphoglycolate phosphatase: Bsp3421_006432.
Glycolate + Oxygen <=> Glyoxylate + Hydrogen peroxide (R00475, EC 1.1.3.15). Catalysed by glycolate dehydrogenase FAD-binding subunit: glcE (Bsp3421_006636); glycolate dehydrogenase iron-sulfur subunit: glcF (Bsp3421_006635).
Demethylmenaquinol <=> Menaquinol. Demethylmenaquinol + S-Adenosyl-L-methionine <=> Menaquinol + S-Adenosyl-L-homocysteine (R09736, EC 2.1.1.163). Catalysed by demethylmenaquinone methyltransferase / 2-methoxy-6-polyprenyl-1,4-benzoquinol methylase: ubiE.
